Geraniol degradation in Escherichia coli KTE177
Subsystem of AGORA2 Escherichia coli KTE177, a genome-scale metabolic model of Escherichia coli KTE177, version 2.01. It holds 4 reactions and 9 genes.

- Geranyl diphosphate + H2O <=> (3R)-Linalool + Diphosphate in the cytosol. geranyl-diphosphate diphosphate-lyase [(3R)-linalool-forming], encoded by WKU_RS18520 or WP_001309396.1.
- H2O + NAD+ + trans-Citral <=> Geranic acid + 2 H+ + NADH in the cytosol. geranial:NAD+ oxidoreductase, encoded by WKU_RS06005 or WP_000799946.1 or WP_001289182.1.
- 3-Hydroxy-5-methylhex-4-enoyl-CoA + NAD+ <=> 5-Methyl-3-oxo-4-hexenoyl-CoA + H+ + NADH in the cytosol. 3-hydroxy-5-methylhex-4-enoyl-CoA:NAD+ oxidoreductase, encoded by WKU_RS11580 or WKU_RS03695.
- 3-Hydroxy-3-(4-methylpent-3-en-1-yl)glutaryl-CoA <=> 7-Methyl-3-oxo-6-octenoyl-CoA + Acetate in the cytosol. 3-hydroxy-3-(4-methylpent-3-en-1-yl)glutaryl-CoA acetate-lyase, encoded by WP_000224714.1 or WKU_RS06940.